estradiol biosynthesis I (via estrone) in an organism or community that the file does not name
Subsystem of filtered-Reactions.tbl (DriesClose/Validation-PaRMMoSaHN), a genome-scale metabolic model of an organism or community that the file does not name. It holds 6 reactions and 1 gene.

reaction | equation | compartment | EC | gene rule | PMID
Estradiol-17beta:NAD+ 17-oxidoreductase | NAD + Estradiol <=> H+ + NADH + Estrone | cytosol | 1.1.1.62 | EABAIN_00310 | -
Estradiol-17beta:NADP+ 17-oxidoreductase | NADP + Estradiol <=> H+ + NADPH + Estrone | cytosol | 1.1.1.62 | EABAIN_00310 | -
Estriol:NAD+ 17-oxidoreductase | NAD + Estriol <=> H+ + NADH + 16alpha-Hydroxyestrone | cytosol | 1.1.1.62 | EABAIN_00310 | -
Estriol:NADP+ 17-oxidoreductase | NADP + Estriol <=> H+ + NADPH + 16alpha-Hydroxyestrone | cytosol | 1.1.1.62 | EABAIN_00310 | -
11beta,17beta-dihydroxy-4-androsten-3-one:NAD+ 17-oxidoreductase | NAD + 11beta-Hydroxytestosterone <=> H+ + NADH + 4-Androsten-11beta-ol-3,17-dione | cytosol | 1.1.1.62 | EABAIN_00310 | -
11beta,17beta-dihydroxy-4-androsten-3-one:NADP+ 17-oxidoreductase | NADP + 11beta-Hydroxytestosterone <=> H+ + NADPH + 4-Androsten-11beta-ol-3,17-dione | cytosol | 1.1.1.62 | EABAIN_00310 | -